Pathway: Microbial metabolism in diverse environments - Halomonas sp. XH26 (part 2 of 2)
KEGG pathway haxh01120
Organism: Halomonas sp. XH26 (Prokaryotes > Bacteria > other Gammaproteobacteria > Halomonas)
Derived from the reference map by orthology, which does not show that the pathway is active here.
Only part of this genome's gene assignments is listed here.

## Further reactions
  5,10-Methenyltetrahydrofolate <=> 5,10-Methylenetetrahydrofolate. 5,10-Methylenetetrahydrofolate + NADP+ <=> 5,10-Methenyltetrahydrofolate + NADPH (R01220, EC 1.5.1.5). Catalysed by methylenetetrahydrofolate dehydrogenase (NADP+) / methenyltetrahydrofolate cyclohydrolase: folD.
  5,10-Methylenetetrahydrofolate <=> 5-Methyltetrahydrofolate. 5-Methyltetrahydrofolate + NAD+ <=> 5,10-Methylenetetrahydrofolate + NADH + H+ (R07168, EC 1.5.1.54). Catalysed by methylenetetrahydrofolate reductase (NADH): metF (J4377_00290).
  (S)-Malate <=> Pyruvate + CO2. (S)-Malate + NADP+ <=> Pyruvate + CO2 + NADPH + H+ (R00216, EC 1.1.1.40). Catalysed by malate dehydrogenase (oxaloacetate-decarboxylating)(NADP+): J4377_14830.
  3-(Methylthio)propanoyl-CoA <=> 3-(Methylthio)acryloyl-CoA. 3-(Methylthio)propanoyl-CoA + Acceptor <=> 3-(Methylthio)acryloyl-CoA + Reduced acceptor (R11130, EC 1.3.99.41). Catalysed by 3-(methylsulfanyl)propanoyl-CoA dehydrogenase: J4377_04805.
  2-Methylcitrate <=> 2-Methyl-trans-aconitate. 2-Methylcitrate <=> 2-Methyl-trans-aconitate + H2O (R11263, EC 4.2.1.117). Catalysed by 2-methylcitrate dehydratase (2-methyl-trans-aconitate forming): acnD (J4377_05965).
  2-Methyl-trans-aconitate <=> (Z)-But-2-ene-1,2,3-tricarboxylate (R11264, EC 5.3.3.-). Catalysed by 2-methylaconitate isomerase: prpF (J4377_05970).
  (Z)-But-2-ene-1,2,3-tricarboxylate <=> (2S,3R)-3-Hydroxybutane-1,2,3-tricarboxylate. (2S,3R)-3-Hydroxybutane-1,2,3-tricarboxylate <=> (Z)-But-2-ene-1,2,3-tricarboxylate + H2O (R04425, EC 4.2.1.99). Catalysed by aconitate hydratase 2 / 2-methylisocitrate dehydratase: acnB; aconitate hydratase A / 2-methylisocitrate dehydratase: acnA.
  Glycolate <=> Glyoxylate. Glycolate + NADP+ <=> Glyoxylate + NADPH + H+ (R00465, EC 1.1.1.79). Catalysed by glyoxylate/hydroxypyruvate reductase: J4377_14235.
  Glycolate <=> Glyoxylate. Glycolate + Oxygen <=> Glyoxylate + Hydrogen peroxide (R00475, EC 1.1.3.15). Catalysed by glycolate dehydrogenase FAD-linked subunit: glcD (J4377_14500); glycolate dehydrogenase FAD-binding subunit: glcE (J4377_14505); glycolate dehydrogenase iron-sulfur subunit: glcF (J4377_14510).
  Glycolate <=> Glyoxylate. Glycolate + Acceptor <=> Glyoxylate + Reduced acceptor (R00476, EC 1.1.99.14). Catalysed by glycolate dehydrogenase FAD-linked subunit: glcD; glycolate dehydrogenase FAD-binding subunit: glcE; glycolate dehydrogenase iron-sulfur subunit: glcF.
  Pyruvate <=> Phosphoenolpyruvate. ATP + Pyruvate <=> ADP + Phosphoenolpyruvate (R00200, EC 2.7.1.40). Catalysed by pyruvate kinase: pyk (J4377_06695), pyk (J4377_14420).
  Phosphonoacetaldehyde <=> Acetaldehyde. Phosphonoacetaldehyde + H2O <=> Acetaldehyde + Orthophosphate (R00747, EC 3.11.1.1). Catalysed by phosphonoacetaldehyde hydrolase: J4377_16375.
  Pyruvate <=> Acetyl-CoA. Pyruvate + CoA + NAD+ <=> Acetyl-CoA + CO2 + NADH + H+ (R00209, EC 1.2.1.104). Catalysed by pyruvate dehydrogenase E1 component: aceE (J4377_06630), aceE (J4377_14685); pyruvate dehydrogenase E2 component (dihydrolipoyllysine-residue acetyltransferase): aceF (J4377_06625).
  4-Methylcatechol <=> 3-Methyl-cis,cis-hexadienedioate. 4-Methylcatechol + Oxygen <=> 3-Methyl-cis,cis-hexadienedioate (R05299, EC 1.13.11.1). Catalysed by catechol 1,2-dioxygenase: catA.
  L-Glutamate <=> L-Glutamine. 2 L-Glutamate + NADP+ <=> L-Glutamine + 2-Oxoglutarate + NADPH + H+ (R00114, EC 1.4.1.13). Catalysed by glutamate synthase (NADPH) large chain: gltB.
  2-Oxoglutarate <=> Succinyl-CoA. 2-Oxoglutarate + CoA + NAD+ <=> Succinyl-CoA + CO2 + NADH + H+ (R08549, EC 1.2.1.105). Catalysed by 2-oxoglutarate dehydrogenase E2 component (dihydrolipoamide succinyltransferase): odhB (J4377_05090).
  4-Aminobutanoate <=> Succinate semialdehyde. 4-Aminobutanoate + 2-Oxoglutarate <=> Succinate semialdehyde + L-Glutamate (R01648, EC 2.6.1.19). Catalysed by 4-aminobutyrate aminotransferase / (S)-3-amino-2-methylpropionate transaminase / 5-aminovalerate transaminase: gabT; 5-aminovalerate/4-aminobutyrate aminotransferase: gabT.
  5-Aminolevulinate <=> Porphobilinogen. 2 5-Aminolevulinate <=> Porphobilinogen + 2 H2O (R00036, EC 4.2.1.24). Catalysed by porphobilinogen synthase: hemB (J4377_14910).
  Porphobilinogen <=> Hydroxymethylbilane. 4 Porphobilinogen + H2O <=> Hydroxymethylbilane + 4 Ammonia (R00084, EC 2.5.1.61). Catalysed by hydroxymethylbilane synthase: hemC (J4377_18200).
  Uroporphyrinogen III <=> Precorrin 2. 2 S-Adenosyl-L-methionine + Uroporphyrinogen III <=> 2 S-Adenosyl-L-homocysteine + Precorrin 2 (R03194, EC 2.1.1.107). Catalysed by uroporphyrin-III C-methyltransferase: cobA (J4377_04310), cobA (J4377_07880).
  3-Phospho-D-glycerate <=> 3-Phosphonooxypyruvate. 3-Phospho-D-glycerate + NAD+ <=> 3-Phosphonooxypyruvate + NADH + H+ (R01513, EC 1.1.1.95). Catalysed by D-3-phosphoglycerate dehydrogenase / 2-oxoglutarate reductase: serA (J4377_17725).
  Glutaconyl-1-CoA <=> Crotonoyl-CoA. Glutaconyl-1-CoA <=> Crotonoyl-CoA + CO2 (R03028, EC 1.3.8.6, 7.2.4.5). Catalysed by carboxybiotin decarboxylase: J4377_03730.
  L-Serine <=> O-Acetyl-L-serine. L-Serine + Acetyl-CoA <=> O-Acetyl-L-serine + CoA (R00586, EC 2.3.1.30). Catalysed by serine O-acetyltransferase: cysE (J4377_03310).
  alpha-D-Glucose 6-phosphate <=> beta-D-Fructose 6-phosphate (R02740, EC 5.3.1.9). Catalysed by glucose-6-phosphate isomerase: pgi.
  4-Maleylacetoacetate <=> 4-Fumarylacetoacetate (R03181, EC 5.2.1.2). Catalysed by maleylacetoacetate isomerase: maiA (J4377_17065).
  Methylamine <=> Formaldehyde. Methylamine + H2O + 2 Amicyanin <=> Formaldehyde + Ammonia + 2 Reduced amicyanin + 2 H+ (R00606, EC 1.4.9.1). Catalysed by quinohemoprotein amine dehydrogenase: peaA (J4377_16945).
  Formaldehyde <=> Formate. Formaldehyde + NAD+ + H2O <=> Formate + NADH + H+ (R00604, EC 1.2.1.46). Catalysed by glutathione-independent formaldehyde dehydrogenase: fdhA (J4377_02110).
  S-Formylglutathione <=> Formate. S-Formylglutathione + H2O <=> Formate + Glutathione (R00527, EC 3.1.2.12). Catalysed by S-formylglutathione hydrolase: fghA (J4377_13865).
  Ectoine <=> 5-Hydroxyectoine. Ectoine + 2-Oxoglutarate + Oxygen <=> 5-Hydroxyectoine + Succinate + CO2 (R08050, EC 1.14.11.55). Catalysed by ectoine hydroxylase: thpD (J4377_15315).
  5-Hydroxyectoine <=> (2S,3S)-2-Acetamido-3-hydroxy-4-aminobutyrate. 5-Hydroxyectoine + H2O <=> (2S,3S)-2-Acetamido-3-hydroxy-4-aminobutyrate (R13638, EC 3.5.4.44). Catalysed by ectoine hydrolase: doeA.
  (2S,3S)-2-Acetamido-3-hydroxy-4-aminobutyrate <=> 4-Amino-L-allothreonine. (2S,3S)-2-Acetamido-3-hydroxy-4-aminobutyrate + H2O <=> 4-Amino-L-allothreonine + Acetate (R13639, EC 3.5.1.125). Catalysed by N2-acetyl-L-2,4-diaminobutanoate deacetylase: doeB.
  3-Hydroxypimeloyl-CoA <=> 3-Oxopimeloyl-CoA. 3-Hydroxypimeloyl-CoA + NAD+ <=> 3-Oxopimeloyl-CoA + NADH + H+ (R05305, EC 1.1.1.35). Catalysed by 3-hydroxyacyl-CoA dehydrogenase / enoyl-CoA hydratase / 3-hydroxybutyryl-CoA epimerase / enoyl-CoA isomerase: fadB.
  5-Hydroxyisourate <=> 5-Hydroxy-2-oxo-4-ureido-2,5-dihydro-1H-imidazole-5-carboxylate. 5-Hydroxyisourate + H2O <=> 5-Hydroxy-2-oxo-4-ureido-2,5-dihydro-1H-imidazole-5-carboxylate (R06601, EC 3.5.2.17). Catalysed by 5-hydroxyisourate hydrolase: uraH (J4377_06585), uraH (J4377_14470), uraH (J4377_16655).
  (S)-Allantoin <=> Allantoate. (S)-Allantoin + H2O <=> Allantoate (R02425, EC 3.5.2.5). Catalysed by allantoinase: puuE (J4377_14440).
  Urea <=> HCO3- + Ammonia. Urea + 2 H2O <=> HCO3- + 2 Ammonia (R13420, EC 3.5.1.5). Catalysed by urease subunit alpha: ureC (J4377_17535); urease subunit beta: J4377_17540.
  Ammonia <=> L-Glutamine. ATP + L-Glutamate + Ammonia <=> ADP + Orthophosphate + L-Glutamine (R00253, EC 6.3.1.2). Catalysed by glutamine synthetase: J4377_16150.
  (S)-Ureidoglycine <=> (S)-Ureidoglycolate. (S)-Ureidoglycine + H2O <=> (S)-Ureidoglycolate + Ammonia (R05554, EC 3.5.3.26). Catalysed by (S)-ureidoglycine aminohydrolase: J4377_14435.
  Acrylic acid <=> Acrylamide. Acrylic acid + Ammonia <=> Acrylamide + H2O (R05551, EC 3.5.1.4). Catalysed by amidase: J4377_11370.
  3'-Phosphoadenylyl sulfate <=> Adenylyl sulfate. 3'-Phosphoadenylyl sulfate + H2O <=> Adenylyl sulfate + Orthophosphate (R00508, EC 3.1.3.7). Catalysed by 3'(2'), 5'-bisphosphate nucleotidase: cysQ (J4377_11595).
  Thiosulfate <=> Sulfite. Thiosulfate + Cyanide ion <=> Sulfite + Thiocyanate (R01931, EC 2.8.1.1). Catalysed by thiosulfate/3-mercaptopyruvate sulfurtransferase: J4377_11175.
  Thiosulfate <=> Tetrathionate. Tetrathionate + 2 e- <=> 2 Thiosulfate (R10150). Catalysed by tetrathionate reductase subunit A: ttrA (J4377_12575); tetrathionate reductase subunit B: J4377_12565; tetrathionate reductase subunit C: nrfD (J4377_12570).
  O-Phospho-L-serine <=> L-Serine. O-Phospho-L-serine + H2O <=> L-Serine + Orthophosphate (R00582, EC 3.1.3.3). Catalysed by phosphoserine phosphatase: serB (J4377_11245).
  (R)-Lactate <=> Pyruvate. (R)-Lactate + NAD+ <=> Pyruvate + NADH + H+ (R00704, EC 1.1.1.28). Catalysed by D-lactate dehydrogenase: J4377_18045.
  Ethanol <=> Acetaldehyde. Ethanol + NAD+ <=> Acetaldehyde + NADH + H+ (R00754, EC 1.1.1.1). Catalysed by alcohol dehydrogenase, propanol-preferring: adhP (J4377_14325).
  beta-D-Glucose <=> beta-D-Glucose 6-phosphate. ATP + beta-D-Glucose <=> ADP + beta-D-Glucose 6-phosphate (R01600, EC 2.7.1.2). Catalysed by glucokinase: glk (J4377_06855).
  alpha-D-Glucose <=> alpha-D-Glucose 6-phosphate. ATP + alpha-D-Glucose <=> ADP + alpha-D-Glucose 6-phosphate (R01786, EC 2.7.1.2). Catalysed by glucokinase: glk.
  Butanal <=> Butanoyl-CoA. Butanal + CoA + NAD+ <=> Butanoyl-CoA + NADH + H+ (R01172, EC 1.2.1.10). Catalysed by acetaldehyde dehydrogenase: J4377_02195.
  myo-Inositol <=> 2,4,6/3,5-Pentahydroxycyclohexanone. myo-Inositol + NAD+ <=> 2,4,6/3,5-Pentahydroxycyclohexanone + NADH + H+ (R01183, EC 1.1.1.18). Catalysed by myo-inositol 2-dehydrogenase / D-chiro-inositol 1-dehydrogenase: iolG (J4377_16355).
  2,4,6/3,5-Pentahydroxycyclohexanone <=> 3D-3,5/4-Trihydroxycyclohexane-1,2-dione. 2,4,6/3,5-Pentahydroxycyclohexanone <=> 3D-3,5/4-Trihydroxycyclohexane-1,2-dione + H2O (R02782, EC 4.2.1.44). Catalysed by inosose dehydratase: iolE (J4377_16315).
  2-Deoxy-5-keto-D-gluconic acid <=> 2-Deoxy-5-keto-D-gluconic acid 6-phosphate. 2-Deoxy-5-keto-D-gluconic acid + ATP <=> 2-Deoxy-5-keto-D-gluconic acid 6-phosphate + ADP (R05661, EC 2.7.1.92). Catalysed by 5-dehydro-2-deoxygluconokinase: iolC (J4377_16325).
  Benzoyl phosphate <=> Benzoate. Benzoyl phosphate + H2O <=> Benzoate + Orthophosphate (R01421, EC 3.6.1.7). Catalysed by acylphosphatase: yccX (J4377_09165).
  Pyridoxamine <=> Pyridoxal. Pyridoxamine + H2O + Oxygen <=> Pyridoxal + Ammonia + Hydrogen peroxide (R01710, EC 1.4.3.5). Catalysed by pyridoxamine 5'-phosphate oxidase: pdxH (J4377_08925).
  Pyridoxine <=> Pyridoxal. Pyridoxine + Oxygen <=> Pyridoxal + Hydrogen peroxide (R01711, EC 1.4.3.5). Catalysed by pyridoxamine 5'-phosphate oxidase: pdxH.
  L-Homoserine <=> O-Succinyl-L-homoserine. Succinyl-CoA + L-Homoserine <=> CoA + O-Succinyl-L-homoserine (R01777, EC 2.3.1.46). Catalysed by homoserine O-acetyltransferase/O-succinyltransferase: J4377_01925, J4377_03520.
  N-Succinyl-LL-2,6-diaminoheptanedioate <=> LL-2,6-Diaminoheptanedioate. N-Succinyl-LL-2,6-diaminoheptanedioate + H2O <=> Succinate + LL-2,6-Diaminoheptanedioate (R02734, EC 3.5.1.18). Catalysed by succinyl-diaminopimelate desuccinylase: dapE (J4377_02715).
  LL-2,6-Diaminoheptanedioate <=> meso-2,6-Diaminoheptanedioate (R02735, EC 5.1.1.7). Catalysed by diaminopimelate epimerase: dapF (J4377_18175).
  meso-2,6-Diaminoheptanedioate <=> L-Lysine. meso-2,6-Diaminoheptanedioate <=> L-Lysine + CO2 (R00451, EC 4.1.1.20). Catalysed by diaminopimelate decarboxylase: lysA (J4377_18180).
  D-Fructose <=> D-Fructose 1-phosphate. Protein N(pi)-phospho-L-histidine + D-Fructose <=> Protein histidine + D-Fructose 1-phosphate (R03232, EC 2.7.1.202). Catalysed by fructose PTS system EIIBC or EIIC component: J4377_06670.
  (2E)-5-Methylhexa-2,4-dienoyl-CoA <=> 3-Hydroxy-5-methylhex-4-enoyl-CoA. (2E)-5-Methylhexa-2,4-dienoyl-CoA + H2O <=> 3-Hydroxy-5-methylhex-4-enoyl-CoA (R08093, EC 4.2.1.17). Catalysed by 3-hydroxyacyl-CoA dehydrogenase / enoyl-CoA hydratase / 3-hydroxybutyryl-CoA epimerase / enoyl-CoA isomerase: fadB.
  3-Hydroxy-5-methylhex-4-enoyl-CoA <=> 5-Methyl-3-oxo-4-hexenoyl-CoA. 3-Hydroxy-5-methylhex-4-enoyl-CoA + NAD+ <=> 5-Methyl-3-oxo-4-hexenoyl-CoA + NADH + H+ (R08094, EC 1.1.1.35). Catalysed by 3-hydroxyacyl-CoA dehydrogenase / enoyl-CoA hydratase / 3-hydroxybutyryl-CoA epimerase / enoyl-CoA isomerase: fadB.
  O-Phospho-L-serine <=> 3-Phosphonooxypyruvate. O-Phospho-L-serine + 2-Oxoglutarate <=> 3-Phosphonooxypyruvate + L-Glutamate (R04173, EC 2.6.1.52). Catalysed by phosphoserine aminotransferase: serC (J4377_09475).
  2,3,4,5-Tetrahydrodipicolinate <=> (2S,4S)-4-Hydroxy-2,3,4,5-tetrahydrodipicolinate. 2,3,4,5-Tetrahydrodipicolinate + NAD+ + H2O <=> (2S,4S)-4-Hydroxy-2,3,4,5-tetrahydrodipicolinate + NADH + H+ (R04198, EC 1.17.1.8). Catalysed by 4-hydroxy-tetrahydrodipicolinate reductase: dapB (J4377_01725).
  2,3,4,5-Tetrahydrodipicolinate <=> (2S,4S)-4-Hydroxy-2,3,4,5-tetrahydrodipicolinate. 2,3,4,5-Tetrahydrodipicolinate + NADP+ + H2O <=> (2S,4S)-4-Hydroxy-2,3,4,5-tetrahydrodipicolinate + NADPH + H+ (R04199, EC 1.17.1.8). Catalysed by 4-hydroxy-tetrahydrodipicolinate reductase: dapB.
  Protoanemonin <=> cis-Acetylacrylate. Protoanemonin + H2O <=> cis-Acetylacrylate (R05510, EC 3.1.1.45). Catalysed by carboxymethylenebutenolidase: J4377_18220.
  2,3,4,5-Tetrahydrodipicolinate <=> N-Succinyl-2-L-amino-6-oxoheptanedioate. Succinyl-CoA + 2,3,4,5-Tetrahydrodipicolinate + H2O <=> CoA + N-Succinyl-2-L-amino-6-oxoheptanedioate (R04365, EC 2.3.1.117). Catalysed by 2,3,4,5-tetrahydropyridine-2,6-dicarboxylate N-succinyltransferase: dapD (J4377_02720).
  N-Succinyl-LL-2,6-diaminoheptanedioate <=> N-Succinyl-2-L-amino-6-oxoheptanedioate. N-Succinyl-LL-2,6-diaminoheptanedioate + 2-Oxoglutarate <=> N-Succinyl-2-L-amino-6-oxoheptanedioate + L-Glutamate (R04475, EC 2.6.1.17). Catalysed by acetylornithine/N-succinyldiaminopimelate aminotransferase: J4377_13075; N-succinyldiaminopimelate aminotransferase: dapC (J4377_02730).
  cis-4-Carboxymethylenebut-2-en-4-olide <=> 2-Maleylacetate. cis-4-Carboxymethylenebut-2-en-4-olide + H2O <=> 2-Maleylacetate (R03893, EC 3.1.1.45). Catalysed by carboxymethylenebutenolidase: J4377_18220.
  Chloroacetic acid <=> Glycolate. Chloroacetic acid + H2O <=> Glycolate + Hydrochloric acid (R05287, EC 3.8.1.2). Catalysed by 2-haloacid dehalogenase: J4377_14185.
  trans-3-Chloro-2-propene-1-ol <=> trans-3-Chloroallyl aldehyde. trans-3-Chloro-2-propene-1-ol + NAD+ <=> trans-3-Chloroallyl aldehyde + NADH + H+ (R05233, EC 1.1.1.1). Catalysed by alcohol dehydrogenase, propanol-preferring: adhP.
  cis-3-Chloro-2-propene-1-ol <=> cis-3-Chloroallyl aldehyde. cis-3-Chloro-2-propene-1-ol + NAD+ <=> cis-3-Chloroallyl aldehyde + NADH + H+ (R05234, EC 1.1.1.1). Catalysed by alcohol dehydrogenase, propanol-preferring: adhP.
  4-Chlorocatechol <=> 3-Chloro-cis,cis-muconate. 4-Chlorocatechol + Oxygen <=> 3-Chloro-cis,cis-muconate (R04258, EC 1.13.11.1). Catalysed by catechol 1,2-dioxygenase: catA.
  cis-2-Chloro-4-carboxymethylenebut-2-en-1,4-olide <=> 2-Chloromaleylacetate. cis-2-Chloro-4-carboxymethylenebut-2-en-1,4-olide + H2O <=> 2-Chloromaleylacetate (R05511, EC 3.1.1.45). Catalysed by carboxymethylenebutenolidase: J4377_18220.
  trans-4-Carboxymethylenebut-2-en-4-olide <=> 2-Maleylacetate. trans-4-Carboxymethylenebut-2-en-4-olide + H2O <=> 2-Maleylacetate (R06838, EC 3.1.1.45). Catalysed by carboxymethylenebutenolidase: J4377_18220.
  2,5-Dichloro-carboxymethylenebut-2-en-4-olide <=> 2,5-Dichloro-4-oxohex-2-enedioate. 2,5-Dichloro-carboxymethylenebut-2-en-4-olide + H2O <=> 2,5-Dichloro-4-oxohex-2-enedioate (R06835, EC 3.1.1.45). Catalysed by carboxymethylenebutenolidase: J4377_18220.
  1-Hydroxymethylnaphthalene <=> 1-Naphthaldehyde. 1-Hydroxymethylnaphthalene + NAD+ <=> 1-Naphthaldehyde + NADH + H+ (R06917, EC 1.1.1.1). Catalysed by alcohol dehydrogenase, propanol-preferring: adhP.
  (2-Naphthyl)methanol <=> 2-Naphthaldehyde. (2-Naphthyl)methanol + NAD+ <=> 2-Naphthaldehyde + NADH + H+ (R06927, EC 1.1.1.1). Catalysed by alcohol dehydrogenase, propanol-preferring: adhP.
  2-Phenylacetamide <=> Phenylacetic acid. 2-Phenylacetamide + H2O <=> Phenylacetic acid + Ammonia (R02540, EC 3.5.1.4). Catalysed by amidase: J4377_11370.
  3-Hydroxy-5-oxohexanoate <=> 3-Hydroxy-5-oxohexanoyl-CoA. 3-Hydroxy-5-oxohexanoate + Acetyl-CoA <=> 3-Hydroxy-5-oxohexanoyl-CoA + Acetate (R07832, EC 2.8.3.8). Catalysed by acetate CoA/acetoacetate CoA-transferase alpha subunit: J4377_01450.
  Benzamide <=> Benzoate. Benzamide + H2O <=> Benzoate + Ammonia (R05590, EC 3.5.1.4). Catalysed by amidase: J4377_11370.
  3-Fluorocatechol <=> 2-Fluoro-cis,cis-muconate. 3-Fluorocatechol + Oxygen <=> 2-Fluoro-cis,cis-muconate (R08114, EC 1.13.11.1). Catalysed by catechol 1,2-dioxygenase: catA.
  5-Fluoromuconolactone <=> 2-Maleylacetate. 5-Fluoromuconolactone + H2O <=> 2-Maleylacetate + Hydrofluoric acid (R08120, EC 3.1.1.45). Catalysed by carboxymethylenebutenolidase: J4377_18220.
  4-Fluorocatechol <=> 3-Fluoro-cis,cis-muconate. 4-Fluorocatechol + Oxygen <=> 3-Fluoro-cis,cis-muconate (R08115, EC 1.13.11.1). Catalysed by catechol 1,2-dioxygenase: catA.
  4-Fluoromuconolactone <=> 2-Maleylacetate. 4-Fluoromuconolactone + H2O <=> 2-Maleylacetate + Hydrofluoric acid (R08121, EC 3.1.1.45). Catalysed by carboxymethylenebutenolidase: J4377_18220.
  Tetrachlorocatechol <=> Tetrachloro-cis,cis-muconate. Tetrachlorocatechol + Oxygen <=> Tetrachloro-cis,cis-muconate (R09134, EC 1.13.11.1). Catalysed by catechol 1,2-dioxygenase: catA.
  2,3,5-Trichlorodienelactone <=> 2,3,5-Trichloromaleylacetate. 2,3,5-Trichlorodienelactone + H2O <=> 2,3,5-Trichloromaleylacetate (R09136, EC 3.1.1.45). Catalysed by carboxymethylenebutenolidase: J4377_18220.
  3-Chloro-2-methyldienelactone <=> 3-Chloro-2-methylmaleylacetate. 3-Chloro-2-methyldienelactone + H2O <=> 3-Chloro-2-methylmaleylacetate (R09220, EC 3.1.1.45). Catalysed by carboxymethylenebutenolidase: J4377_18220.
  2-Chloro-5-methyl-cis-dienelactone <=> 2-Chloro-5-methylmaleylacetate. 2-Chloro-5-methyl-cis-dienelactone + H2O <=> 2-Chloro-5-methylmaleylacetate (R09222, EC 3.1.1.45). Catalysed by carboxymethylenebutenolidase: J4377_18220.
  (R)-Lactate <=> Methylglyoxal. (R)-Lactate <=> Methylglyoxal + H2O (R09796, EC 4.2.1.130). Catalysed by D-lactate dehydratase / protein deglycase: hchA (J4377_07095).
  1D-chiro-Inositol <=> 1-Keto-D-chiro-inositol. 1D-chiro-Inositol + NAD+ <=> 1-Keto-D-chiro-inositol + NADH + H+ (R09951, EC 1.1.1.369). Catalysed by myo-inositol 2-dehydrogenase / D-chiro-inositol 1-dehydrogenase: iolG.

## Other genes on the map
  prpB (J4377_05955): methylisocitrate lyase [K03417; EC 4.1.3.30]

## Modules complete in this genome
  Ectoine biosynthesis, aspartate => ectoine (M00033)
  Pentose phosphate pathway, non-oxidative phase, fructose-6P => ribose-5P (M00007)
  Entner-Doudoroff pathway, glucose-6P => glyceraldehyde-3P + pyruvate (M00008)
  Dissimilatory nitrate reduction, nitrate => ammonia (M00530)
  Anthranilate degradation, anthranilate => catechol (M00637)
  Phosphate acetyltransferase-acetate kinase pathway, acetyl-CoA => acetate (M00579)
  Ectoine degradation, ectoine => aspartate (M00919)
  Methylcitrate cycle (M00982)
